Nucleotide salvage pathway in Bacteroides xylanisolvens SD CC 1b
Subsystem of AGORA2 Bacteroides xylanisolvens SD CC 1b, a genome-scale metabolic model of Bacteroides xylanisolvens SD CC 1b, version 2.01. It holds 4 reactions and 3 genes.

1. Adenine Phosphoribosyltransferase, EC 2.4.2.7, 2.4.2.8
   Adenine + 5-Phospho-alpha-D-ribose 1-diphosphate → AMP + Diphosphate  (cytosol)
   Genes: 702447.3.peg.4510

2. Guanine Phosphoribosyltransferase, EC 2.4.2.22, 2.4.2.7, 2.4.2.8
   Guanine + 5-Phospho-alpha-D-ribose 1-diphosphate → GMP + Diphosphate  (cytosol)
   Genes: 702447.3.peg.1523

3. Hypoxanthine Phosphoribosyltransferase (Hypoxanthine), EC 2.4.2.8
   Hypoxanthine + 5-Phospho-alpha-D-ribose 1-diphosphate → IMP + Diphosphate  (cytosol)
   Genes: 702447.3.peg.1523

4. uracil phosphoribosyltransferase, EC 2.4.2.9
   5-Phospho-alpha-D-ribose 1-diphosphate + uracil → Diphosphate + UMP  (cytosol)
   Genes: 702447.3.peg.3808